One subsystem of AGORA2 Parabacteroides merdae CL03T12C32, a genome-scale metabolic model of Parabacteroides merdae CL03T12C32, version 2.01: 7 reactions and 52 genes.
Reactions are grouped by the subsystem they have in other AGORA2 strains.

1. alpha-L-fucoside fucohydrolase
   alpha-L-Fucoside + H2O <-> L-fucose + alcohol  (cytoplasm)
   Genes: HMPREF1060_RS01685 or WP_005642078.1 or HMPREF1060_RS03515 or HMPREF1060_RS09115

2. Acylneuraminyl hydrolase
   N-acetylneuraminate + GT1b <-> GQ1 + H2O  (cytoplasm)
   Genes: HMPREF1060_RS07190 or HMPREF1060_RS00745

3. Acylneuraminyl hydrolase
   N-acetylneuraminate + D-galactosyl-N-acylsphingosine + H+ <-> N-Acetylneuraminyl-Galactosylceramide + H2O  (cytoplasm)
   Genes: HMPREF1060_RS00745 or HMPREF1060_RS07190

4. beta-D-mannoside mannohydrolase
   beta-D-Mannoside + H2O <-> D-Mannose + ROH  (cytoplasm)
   Genes: HMPREF1060_RS15635 or HMPREF1060_RS00455 or HMPREF1060_RS07635 or HMPREF1060_RS10260

5. D-Glucoside glucohydrolase, EC 3.2.1.20, 3.2.1.22
   D-Glucoside + H2O <-> D-glucose + ROH  (cytoplasm)
   Genes: HMPREF1060_RS07635 or HMPREF1060_RS10260 or HMPREF1060_RS00455 or HMPREF1060_RS15635

6. D-Galactosyl-N-acetyl-D-galactosaminyl-(N-acetylneuraminyl)-D- galactosyl-D-glucosylceramide galactohydrolase
   ganglioside GM1 + H2O <-> N-Acetyl-D-galactosaminyl-1,4-beta-N-acetylneuraminyl-2,3-alpha-D- galactosyl-1,4-beta-D-glucosylceramide + D-Galactose  (cytoplasm)
   Genes: HMPREF1060_RS15370 or HMPREF1060_RS15320 or HMPREF1060_RS00725 or HMPREF1060_RS12625 or WP_005648394.1 or WP_005648286.1 or HMPREF1060_RS09110 or HMPREF1060_RS09140 or HMPREF1060_RS19625 or HMPREF1060_RS15685 or WP_005647062.1 or WP_005645055.1 or HMPREF1060_RS13890 or HMPREF1060_RS02040 or HMPREF1060_RS20500 or HMPREF1060_RS19060 or WP_005643969.1 or HMPREF1060_RS19090 or HMPREF1060_RS05400 or WP_005645087.1 or WP_005646482.1 or WP_005642264.1 or HMPREF1060_RS19925 or HMPREF1060_RS09155 or HMPREF1060_RS08855 or HMPREF1060_RS13790 or HMPREF1060_RS19930 or WP_005645088.1 or WP_005648121.1 or HMPREF1060_RS09170 or WP_005646983.1 or HMPREF1060_RS09165 or WP_005645083.1 or WP_005646513.1 or HMPREF1060_RS16695 or HMPREF1060_RS09080 or lacZ [WP_005640749.1] or HMPREF1060_RS05790 or HMPREF1060_RS08740 or WP_005648614.1

7. UDP-alpha-D-galactose:D-galactosyl-(1->4)-beta-D-glucosyl-R 3-beta-galactosyltransferase
   D-Galactosyl-1,4-beta-D-glucosyl-R + UDP-D-galactose(2-) <-> D-Galactosyl-1,3-beta-D-galactosyl-1,4-beta-D-glucosyl-R + H+ + UDP  (cytoplasm)
   Genes: WP_005644553.1 or HMPREF1060_RS07450

Genes: HMPREF1060_RS01685, WP_005642078.1, HMPREF1060_RS03515, HMPREF1060_RS09115, HMPREF1060_RS07190, HMPREF1060_RS00745, HMPREF1060_RS15635, HMPREF1060_RS00455, HMPREF1060_RS07635, HMPREF1060_RS10260, HMPREF1060_RS15370, HMPREF1060_RS15320, HMPREF1060_RS00725, HMPREF1060_RS12625, WP_005648394.1, WP_005648286.1, HMPREF1060_RS09110, HMPREF1060_RS09140, HMPREF1060_RS19625, HMPREF1060_RS15685, WP_005647062.1, WP_005645055.1, HMPREF1060_RS13890, HMPREF1060_RS02040, HMPREF1060_RS20500, HMPREF1060_RS19060, WP_005643969.1, HMPREF1060_RS19090, HMPREF1060_RS05400, WP_005645087.1, WP_005646482.1, WP_005642264.1, HMPREF1060_RS19925, HMPREF1060_RS09155, HMPREF1060_RS08855, HMPREF1060_RS13790, HMPREF1060_RS19930, WP_005645088.1, WP_005648121.1, HMPREF1060_RS09170, WP_005646983.1, HMPREF1060_RS09165, WP_005645083.1, WP_005646513.1, HMPREF1060_RS16695, HMPREF1060_RS09080, lacZ, HMPREF1060_RS05790, HMPREF1060_RS08740, WP_005648614.1, WP_005644553.1, HMPREF1060_RS07450

Subsystem: N-glycan degradation